One subsystem of AGORA2 Helicobacter pylori HP250BFiV, a genome-scale metabolic model of Helicobacter pylori HP250BFiV, version 2.01: 15 reactions and 17 genes.
Reactions are grouped by the subsystem they have in other AGORA2 strains.

1. O3-acetyl-L-serine:pyrazole 1-(2-amino-2-carboxyethyl)transferase
   O-Acetyl-L-serine + Pyrazole ⇌ Acetate + beta-Pyrazol-1-ylalanine + H+  (cytoplasm)
   Genes: WP_001949367.1

2. L-2-amino-3-oxobutanoate decarboxylation (spontaneous), EC 1.1.1.381
   L-2-amino-3-oxobutanoic acid + H+ → ammonioacetone + CO2  (cytoplasm)
   Genes: HMPREF1446_RS08420
   MetaNetX MNXR68366

3. aspartate kinase, irreversible
   L-aspartate + ATP → 4-Phospho-L-aspartate + ADP  (cytoplasm)
   Genes: 1159074.3.769.peg

4. aspartate-semialdehyde dehydrogenase, EC 1.2.1.11
   L-Aspartate 4-semialdehyde + NADP+ + phosphate ⇌ 4-Phospho-L-aspartate + H+ + NADPH  (cytoplasm)
   Genes: 1159074.3.733_2.peg
   MetaNetX MNXR832

5. choline dehydrogenase, EC 1.1.1.-, 1.1.1.1
   Choline + NAD+ → betaine aldehyde + H+ + NADH  (cytoplasm)
   Genes: WP_025448456.1 or HMPREF1446_RS06575 or HMPREF1446_RS06385
   Rhea 33054; KEGG R08557; MetaNetX MNXR96697

6. homoserine dehydrogenase (NADH), EC 1.1.1.3
   L-homoserine + NAD+ ⇌ L-Aspartate 4-semialdehyde + H+ + NADH  (cytoplasm)
   Genes: 1159074.3.1199.peg
   MetaNetX MNXR3044

7. homoserine dehydrogenase (NADPH), EC 1.1.1.3
   L-homoserine + NADP+ ⇌ L-Aspartate 4-semialdehyde + H+ + NADPH  (cytoplasm)
   Genes: 1159074.3.1199.peg
   MetaNetX MNXR3045

8. homoserine kinase, EC 2.7.1.39
   ATP + L-homoserine → ADP + H+ + O-phosphonato-L-homoserine(2-)  (cytoplasm)
   Genes: 1159074.3.884_6.peg
   Rhea 13988; KEGG R01771; MetaNetX MNXR100737

9. Threonine Synthase, EC 4.2.3.1
   H2O + O-phosphonato-L-homoserine(2-) → phosphate + L-threonine  (cytoplasm)
   Genes: 1159074.3.200.peg
   KEGG R01466; MetaNetX MNXR104846

10. O-carbamoyl-L-serine ammonia-lyase (decarboxylating; pyruvate-forming)
   H2O + H+ + O-Carbamoyl-L-serine ⇌ CO2 + 2 Ammonium + Pyruvate  (cytoplasm)
   Genes: WP_001949724.1

11. 3-Phospho-D-glycerateNAD+ 2-oxidoreductase, EC 1.1.1.95
   3-Phospho-D-glycerate + NAD+ ⇌ 3-phosphonatooxypyruvate(3-) + H+ + NADH  (cytoplasm)
   Genes: 1159074.3.198.peg or 1159074.3.809.peg
   MetaNetX MNXR4184

12. Phosphoserine Transaminase, EC 2.6.1.52
   3-phosphonatooxypyruvate(3-) + L-glutamate → 2-Oxoglutarate + O-Phospho-L-serine  (cytoplasm)
   Genes: 1159074.3.1109_2.peg
   Rhea 14332; KEGG R04173; MetaNetX MNXR103225

13. Phosphoserine Phosphatase (L-Serine), EC 3.1.3.3
   H2O + O-Phospho-L-serine → phosphate + L-serine  (cytoplasm)
   Genes: 1159074.3.656_4.peg
   Rhea 21211; KEGG R00582; MetaNetX MNXR103260

14. L-Serine hydro-lyase (adding homocysteine)
   Hydrogen sulfide + L-serine → L-cysteine + H2O  (cytoplasm)
   Genes: HMPREF1446_RS07805
   MetaNetX MNXR35532

15. Glycine Hydroxymethyltransferase, Reversible, EC 2.1.2.1
   L-serine + 5,6,7,8-Tetrahydrofolate ⇌ Glycine + H2O + 5,10-Methylenetetrahydrofolate  (cytoplasm)
   Genes: 1159074.3.1395.peg
   Rhea 15484; KEGG R00945; MetaNetX MNXR100142

Subsystem: Glycine, serine, alanine, and threonine metabolism